Peptidoglycan biosynthesis in Pantoea agglomerans
Subsystem of KBase model GCF_001709315.1, a genome-scale metabolic model of Pantoea agglomerans. It holds 7 reactions and 4 genes.
The model file names no subsystems; reactions are grouped by the subsystem or pathway that their identifiers have in BiGG, VMH, KEGG or MetaCyc, so a group may be only a fragment of its pathway.

1. Undecaprenyl-diphosphate phosphohydrolase (rxn03901_c0), EC 3.6.1.27
   H2O + Bactoprenyl diphosphate → Phosphate + 2 H+ + Undecaprenylphosphate  (cytosol)
   Genes: BEE12_RS03910

2. UDPMurAc(oyl-L-Ala-D-gamma-Glu-L-Lys-D-Ala-D-Ala):undecaprenyl-phosphate phospho-N-acetylmuramoyl-pentapeptide-transferase (rxn03903_c0), EC 2.7.8.13
   Undecaprenylphosphate + UDPMurAc(oyl-L-Ala-D-gamma-Glu-L-Lys-D-Ala-D-Ala) ⇌ UMP + MurAc(oyl-L-Ala-D-gamma-Glu-L-Lys-D-Ala-D-Ala)-diphospho- undecaprenol  (cytosol)
   Genes: BEE12_RS10320

3. UDP-N-acetylmuramoyl-L-alanyl-gamma-D-glutamyl-meso-2,6-diaminopimeloyl-D-alanyl-D-alanine:undecaprenyl-phosphate phospho-N-acetylmuramoyl-pentapeptide-transferase (rxn03904_c0), EC 2.7.8.13
   Undecaprenylphosphate + UDP-N-acetylmuramoyl-L-alanyl-D-glutamyl-6-carboxy-L-lysyl-D-alanyl- D-alanine ⇌ UMP + Undecaprenyl-diphospho-N-acetylmuramoyl-L-alanyl-D-glutamyl-meso-2-6-diaminopimeloyl-D-alanyl-D-alanine  (cytosol)
   Genes: BEE12_RS10320

4. UDP-N-acetyl-D-glucosamine:undecaprenyl-diphospho-N-acetylmuramoyl-L-alanyl-gamma-D-glutamyl-meso-2,6-diaminopimeloyl-D-alanyl-D-alanine 4-beta-N-acetylglucosaminlytransferase (rxn03408_c0), EC 2.4.1.227
   UDP-N-acetylglucosamine + Undecaprenyl-diphospho-N-acetylmuramoyl-L-alanyl-D-glutamyl-meso-2-6-diaminopimeloyl-D-alanyl-D-alanine ⇌ UDP + Undecaprenyl-diphospho-N-acetylmuramoyl--N-acetylglucosamine-L-ala-D-glu-meso-2-6-diaminopimeloyl-D-ala-D-ala  (cytosol)
   Genes: BEE12_RS10335

5. Undecaprenyl-diphospho-N-acetylmuramoyl-(N-acetylglucosamine)- (rxn03409_c0), EC 6.3.1.2
   ATP + NH3 + Undecaprenyl-diphospho-N-acetylmuramoyl--N-acetylglucosamine-L-ala-D-glu-meso-2-6-diaminopimeloyl-D-ala-D-ala → ADP + Phosphate + H+ + Undecaprenyl-diphospho-N-acetylmuramoyl-(N-acetylglucosamine)-L-alanyl-D-glutaminyl-meso-2,6-diaminopimeloyl-D-alanyl-D-alanine  (cytosol)
   Genes: BEE12_RS06585

6. UDP-N-acetyl-D-glucosamine:N-acetyl-alpha-D-muramyl(oyl-L-Ala-gamma-D-Glu-L-Lys-D-Ala-D-Ala)-diphosphoundecaprenol 4-beta-N-acetylglucosaminlytransferase (rxn03933_c0), EC 2.4.1.227
   UDP-N-acetylglucosamine + MurAc(oyl-L-Ala-D-gamma-Glu-L-Lys-D-Ala-D-Ala)-diphospho- undecaprenol ⇌ UDP + Undecaprenyl-diphospho-N-acetylmuramoyl-(N-acetylglucosamine)-L-alanyl-gamma-D-glutamyl-L-lysyl-D-alanyl-D-alanine  (cytosol)
   Genes: BEE12_RS10335

7. Undecaprenyl-diphospho-N-acetylmuramoyl-(N-acetylglucosamine)-L-alanyl-gamma-D-glutamyl-L-lysyl-D-alanyl-D-alanine:ammonia ligase (ADP-forming) (rxn03407_c0), EC 6.3.5.-
   ATP + NH3 + Undecaprenyl-diphospho-N-acetylmuramoyl-(N-acetylglucosamine)-L-alanyl-gamma-D-glutamyl-L-lysyl-D-alanyl-D-alanine → ADP + Phosphate + H+ + Undecaprenyl-diphospho-N-acetylmuramoyl-(N-acetylglucosamine)-L-alanyl-D-isoglutaminyl-L-lysyl-D-alanyl-D-alanine  (cytosol)
   Genes: BEE12_RS06585